One subsystem of AGORA2 Salmonella enterica subsp enterica serovar Enteritidis str SE15 1, a genome-scale metabolic model of Salmonella enterica subsp enterica serovar Enteritidis str SE15 1, version 2.01: 23 reactions and 22 genes.

- 2 ATP + L-glutamine + H2O + Bicarbonate -> 2 ADP + Carbamoyl phosphate + L-glutamate + 2 H+ + phosphate in the cytosol. Carbamoyl-Phosphate Synthase (Glutamine-Hydrolysing) (EC 6.3.5.5), encoded by 925126.3.1260_4.peg or 925126.3.1261_1.peg.
- L-aspartate + Carbamoyl phosphate -> N-Carbamoyl-L-aspartate + H+ + phosphate in the cytosol. aspartate carbamoyltransferase (EC 2.1.3.2), encoded by 925126.3.4589_5.peg.
- (S)-dihydroorotate + H2O <-> N-Carbamoyl-L-aspartate + H+ in the cytosol. Dihydroorotase (EC 3.5.2.3), encoded by 925126.3.1059_6.peg.
- ATP + L-glutamine + H2O + UTP -> ADP + CTP + L-glutamate + 2 H+ + phosphate in the cytosol. CTP Synthase (Glutamine) (EC 6.3.4.2), encoded by 925126.3.1767_19.peg.
- (S)-dihydroorotate + Ubiquinone-8 -> Orotate + Ubiquinol-8 in the cytosol. dihydoorotic acid dehydrogenase (quinone8) (EC 1.3.5.2), encoded by 925126.3.1780_12.peg.
- Orotate + 5-Phospho-alpha-D-ribose 1-diphosphate -> Orotidine 5-phosphate + Diphosphate in the cytosol. Orotidine-5-phosphate pyrophosphate phosphoribosyltransferase (EC 2.4.2.10), encoded by 925126.3.2877_13.peg.
- H+ + Orotidine 5-phosphate -> CO2 + UMP in the cytosol. Orotidine-5-Phosphate Decarboxylase (EC 4.1.1.23), encoded by 925126.3.3437_14.peg.
- (S)-dihydroorotate + Menaquinone 8 -> Menaquinol 8 + Orotate in the cytosol. dihydroorotic acid (menaquinone-8) (EC 1.3.5.2), encoded by 925126.3.1780_12.peg.
- ATP + Uridine -> ADP + H+ + UMP in the cytosol. Uridine Kinase (ATP:Uridine) (EC 2.7.1.213, 2.7.1.48), encoded by SEEE151_RS42075 or WP_000132082.1 or (WP_000806786.1 or SEEE151_RS32060).
- Cytidine + dCTP -> CMP + dCDP + H+ in the cytosol. cytidine kinase (dCTP:Cytidine) (EC 2.7.1.48), encoded by SEEE151_RS42075 or (SEEE151_RS32060 or WP_000806786.1).
- Cytidine + dUTP -> CMP + dUDP + H+ in the cytosol. cytidine kinase (dUTP:Cytidine) (EC 2.7.1.48), encoded by SEEE151_RS42075 or (SEEE151_RS32060 or WP_000806786.1).
- Cytidine + dATP -> CMP + dADP + H+ in the cytosol. cytidine kinase (dATP:Cytidine) (EC 2.7.1.48), encoded by SEEE151_RS42075 or (WP_000806786.1 or SEEE151_RS32060).
- Cytidine + dGTP -> CMP + dGDP + H+ in the cytosol. cytidine kinase (dGTP:Cytidine) (EC 2.7.1.48), encoded by SEEE151_RS42075 or (WP_000806786.1 or SEEE151_RS32060).
- Cytidine + dTTP -> CMP + dTDP + H+ in the cytosol. cytidine kinase (dTTP:Cytidine) (EC 2.7.1.48), encoded by SEEE151_RS42075 or (WP_000806786.1 or SEEE151_RS32060).
- GTP + Uridine -> GDP + H+ + UMP in the cytosol. uridine kinase (GTP:Uridine) (EC 2.7.1.48), encoded by SEEE151_RS42075 or WP_000132082.1 or (WP_000806786.1 or SEEE151_RS32060).
- ITP(3-) + Uridine -> H+ + IDP(3-) + UMP in the cytosol. uridine kinase (ITP:Uridine) (EC 2.7.1.48), encoded by SEEE151_RS42075 or WP_000132082.1 or (SEEE151_RS32060 or WP_000806786.1).
- Uridine + UTP -> H+ + UDP + UMP in the cytosol. uridine kinase (UTP:Uridine) (EC 2.7.1.48), encoded by SEEE151_RS42075 or (SEEE151_RS32060 or WP_000806786.1).
- dCTP + Uridine -> dCDP + H+ + UMP in the cytosol. uridine kinase (dCTP:Uridine) (EC 2.7.1.48), encoded by SEEE151_RS42075 or (WP_000806786.1 or SEEE151_RS32060).
- dUTP + Uridine -> dUDP + H+ + UMP in the cytosol. uridine kinase (dUTP:Uridine) (EC 2.7.1.48), encoded by SEEE151_RS42075 or (WP_000806786.1 or SEEE151_RS32060).
- dATP + Uridine -> dADP + H+ + UMP in the cytosol. uridine kinase (dATP:Uridine) (EC 2.7.1.48), encoded by SEEE151_RS42075 or (WP_000806786.1 or SEEE151_RS32060).
- dGTP + Uridine -> dGDP + H+ + UMP in the cytosol. uridine kinase (dGTP:Uridine) (EC 2.7.1.48), encoded by SEEE151_RS42075 or (WP_000806786.1 or SEEE151_RS32060).
- dTTP + Uridine -> dTDP + H+ + UMP in the cytosol. uridine kinase (dTTP:Uridine) (EC 2.7.1.48), encoded by SEEE151_RS42075 or (WP_000806786.1 or SEEE151_RS32060).
- alpha-D-Ribose 5-phosphate + uracil <-> H2O + Pseudouridine 5-phosphate in the cytosol. yUMP synthetase (EC 4.2.1.70), encoded by (SEEE151_RS33435 and SEEE151_RS26295) or (SEEE151_RS29325 and SEEE151_RS39950 and SEEE151_RS30010 and (SEEE151_RS42885 or WP_000079130.1) and (SEEE151_RS29070 or WP_000846319.1) and SEEE151_RS41590).

Subsystem: Pyrimidine synthesis